Cardiolipin Biosynthesis CL(a-13:0/i-18:0/i-17:0/i-19:0)[rac] (SMP0460633)

Organism: Homo sapiens
Category: Metabolite Pathway / Metabolic

Summary
Cardiolipin (CL) is an important component of the inner mitochondrial membrane where it constitutes about 20% of the total lipid composition. It is essential for the optimal function of numerous enzymes that are involved in mitochondrial energy metabolism (Wikipedia). Cardiolipin biosynthesis occurs mainly in the mitochondria, but there also exists an alternative synthesis route for CDP-diacylglycerol that takes place in the endoplasmic reticulum. This second route may supplement this pathway. All membrane-localized enzymes are coloured dark green in the image. First, dihydroxyacetone phosphate (or glycerone phosphate) from glycolysis is used by the cytosolic enzyme glycerol-3-phosphate dehydrogenase [NAD(+)] to synthesize sn-glycerol 3-phosphate. Second, the mitochondrial outer membrane enzyme glycerol-3-phosphate acyltransferase esterifies an acyl-group to the sn-1 position of sn-glycerol 3-phosphate to form 1-acyl-sn-glycerol 3-phosphate (lysophosphatidic acid or LPA). Third, the enzyme 1-acyl-sn-glycerol-3-phosphate acyltransferase converts LPA into phosphatidic acid (PA or 1,2-diacyl-sn-glycerol 3-phosphate) by esterifying an acyl-group to the sn-2 position of the glycerol backbone. PA is then transferred to the inner mitochondrial membrane to continue cardiolipin synthesis. Fourth, magnesium-dependent phosphatidate cytidylyltransferase catalyzes the conversion of PA into CDP-diacylglycerol. Fifth, CDP-diacylglycerol--glycerol-3-phosphate 3-phosphatidyltransferase synthesizes phosphatidylglycerophosphate (PGP). Sixth, phosphatidylglycerophosphatase and protein-tyrosine phosphatase dephosphorylates PGP to form phosphatidylglycerol (PG). Last, cardiolipin synthase catalyzes the synthesis of cardiolipin by transferring a phosphatidyl group from a second CDP-diacylglycerol to PG. It requires a divalent metal cation cofactor.

Reactions among these elements
1. Dihydroxyacetone phosphate + NADH => Glycerol 3-phosphate + NAD; catalysed by Glycerol-3-phosphate dehydrogenase [NAD(+)], cytoplasmic (GPD1)
2. Anteisotridecanoyl-CoA + Glycerol 3-phosphate => Coenzyme A + LysoPA(a-13:0/0:0); catalysed by Glycerol-3-phosphate acyltransferase (GPAM)
3. LysoPA(a-13:0/0:0) + Isooctadecanoyl-CoA => PA(a-13:0/i-18:0) + Coenzyme A; catalysed by 1-Acyl-sn-glycerol-3-phosphate acyltransferase epsilon (AGPAT5)
4. Cytidine triphosphate + PA(a-13:0/i-18:0) => Pyrophosphate + CDP-DG(a-13:0/i-18:0); catalysed by Phosphatidate cytidylyltransferase 2 (CDS2)
5. CDP-DG(a-13:0/i-18:0) + Glycerol 3-phosphate => PGP(a-13:0/i-18:0) + Cytidine monophosphate; catalysed by CDP-diacylglycerol--glycerol-3-phosphate 3-phosphatidyltransferase, mitochondrial (PGS1)

Proteins
Glycerol-3-phosphate dehydrogenase [NAD(+)], cytoplasmic (GPD1, P21695); 1-Acyl-sn-glycerol-3-phosphate acyltransferase epsilon (AGPAT5, Q9NUQ2); Phosphatidate cytidylyltransferase 2 (CDS2, O95674); CDP-diacylglycerol--glycerol-3-phosphate 3-phosphatidyltransferase, mitochondrial (PGS1, Q32NB8); Phosphatidylglycerophosphatase and protein-tyrosine phosphatase 1 (PTPMT1, Q8WUK0); Cardiolipin synthase (CRLS1, Q9UJA2); Glycerol-3-phosphate acyltransferase

Genes in the diagram
GPAM

Metabolites
Anteisotridecanoyl-CoA; CDP-DG(a-13:0/i-18:0); CDP-DG(i-17:0/i-19:0); Coenzyme A; Cytidine monophosphate; Cytidine triphosphate; Dihydroxyacetone phosphate; Glycerol 3-phosphate; Hydrogen Ion; Isooctadecanoyl-CoA; LysoPA(a-13:0/0:0); NAD; NADH; PA(a-13:0/i-18:0); PG(16:0/16:0); PGP(a-13:0/i-18:0); Phosphate; Pyrophosphate; Water

References
PMID 16678169, PMID 21173190, PMID 22409430, PMID 16460752, PMID 24549054, PMID 7772607, PMID 14702039, PMID 17974005